AGORA2 Lactobacillus paracasei UW1: Glyoxylate and dicarboxylate metabolism
Organism: Lactobacillus paracasei UW1
9 reactions and 11 genes.
Reactions are grouped by the subsystem they have in other AGORA2 strains.

- glycolaldehyde + H2O + NAD+ -> glycolate + 2 H+ + NADH in the cytoplasm. Glycolaldehyde Dehydrogenase (EC 1.2.1.21), encoded by LCAUW1_RS02295. Rhea 20004; KEGG R01333; MetaNetX MNXR100060.
- CO2 + glycolaldehyde -> H+ + 3-hydroxypyruvate in the cytoplasm. Glycoaldehyde:CO2 ligase (EC 4.1.1.40), encoded by LCAUW1_RS07740 or WP_003565067.1 or LCAUW1_RS07745. MetaNetX MNXR3013.
- glyoxylate + H2O + NAD+ -> 2 H+ + NADH + oxalate(2-) in the cytoplasm. Glyoxylate Oxidase, encoded by WP_003599848.1. MetaNetX MNXR100304.
- glyoxylate + H+ + NADH -> glycolate + NAD+ in the cytoplasm. Glycolate dehydrogenase (NAD) (EC 1.1.1.26), encoded by (LCAUW1_RS12220 and LCAUW1_RS12220) or LCAUW1_RS12220. MetaNetX MNXR2759.
- glyoxylate + H+ + NADPH -> glycolate + NADP+ in the cytoplasm. Glycolate Dehydrogenase (NADP) (EC 1.1.1.79), encoded by LCAUW1_RS12220 and LCAUW1_RS12220. Rhea 10995; KEGG R00465; MetaNetX MNXR100332.
- 2-phosphonatoglycolate(3-) + H2O -> glycolate + phosphate in the cytoplasm. Phosphoglycolate Phosphatase (EC 3.1.3.18), encoded by LCAUW1_RS09875 or WP_004469500.1. MetaNetX MNXR4193.
- 2-Hydroxy-3-oxopropanoate + H+ + NADH -> D-glycerate + NAD+ in the cytoplasm. tartronate semialdehyde reductase irreversible, encoded by LCAUW1_RS11990 or LCAUW1_RS11990.
- ATP + D-glycerate -> D-Glycerate 2-phosphate + ADP + H+ in the cytoplasm. Glycerate Kinase (EC 2.7.1.165, 2.7.1.31), encoded by WP_003597722.1 or LCAUW1_RS10475. KEGG R08572; MetaNetX MNXR100329.
- 2-Hydroxy-3-oxopropanoate + H+ + NADPH <-> D-glycerate + NADP+ in the cytoplasm. tartronate semialdehyde reductase, NADP (EC 1.1.1.60), encoded by LCAUW1_RS11990 or LCAUW1_RS11990. MetaNetX MNXR6034.

Genes: LCAUW1_RS02295, LCAUW1_RS07740, WP_003565067.1, LCAUW1_RS07745, WP_003599848.1, WP_003597722.1, LCAUW1_RS10475, LCAUW1_RS12220, LCAUW1_RS09875, WP_004469500.1, LCAUW1_RS11990